One subsystem of 1427374.3 (emmamglass/Bacterial_Pathogens_GENRE_Database), a genome-scale metabolic model of Streptococcus agalactiae CNCTC 10/84: 17 reactions and 21 genes.
The model file names no subsystems; reactions are grouped by the subsystem or pathway that their identifiers have in BiGG, VMH, KEGG or MetaCyc, so a group may be only a fragment of its pathway.
Identifiers like sagn:W903_1566 are KEGG genes, often of other species, which seem to stand in for this genome's matching genes.

1. Phosphoglycerate Dehydrogenase, EC 1.1.1.95
   3-Phosphoglycerate + NAD <=> 3-Phosphonooxypyruvate + NADH + H+  (cytosol)
   Genes: sagn:W903_1566

2. 3Php Transaminase, EC 2.6.1.52
   2-Oxoglutarate + phosphoserine <=> L-Glutamate + 3-Phosphonooxypyruvate  (cytosol)
   Genes: sagn:W903_1568

3. ATP:L-homoserine O-phosphotransferase, EC 2.7.1.39
   L-Homoserine + ATP => O-Phospho-L-homoserine + ADP + H+  (cytosol)
   Genes: sag:SAG1119

4. O-Phospho-L-homoserine phospho-lyase (adding water), EC 4.2.3.1, 4.2.99.2
   H2O + O-Phospho-L-homoserine => L-Threonine + Phosphate  (cytosol)
   Genes: sagn:W903_0091

5. Threonine Aldolase, EC 4.1.2.5
   L-Threonine <=> Glycine + Acetaldehyde  (cytosol)
   Genes: sagn:W903_1746

6. 5,10-Methylenetetrahydrofolate:glycine hydroxymethyltransferase, EC 2.1.2.1
   L-Serine + Tetrahydrofolate <=> H2O + Glycine + 5-10-Methylenetetrahydrofolate  (cytosol)
   Genes: sagn:W903_1159

7. Rxn0-5234.M.Chlamyexp.L-Allo-Threonine, EC 4.1.2.48, 4.1.2.49, 4.1.2.5
   L-Allothreonine <=> Glycine + Acetaldehyde  (cytosol)
   Genes: sagn:W903_1746

8. S-Aminomethyldihydrolipoylprotein:(6S)-Tetrahydrofolate Aminomethyltransferase (Ammonia-Forming), EC 2.1.2.10
   S-Aminomethyldihydrolipoylprotein + Tetrahydrofolate <=> NH3 + 5-10-Methylenetetrahydrofolate + Dihydrolipolprotein  (cytosol)
   Genes: led:BBK82_43710

9. dihydrolipoylprotein:NAD+ oxidoreductase, EC 1.8.1.4
   Dihydrolipolprotein + NAD <=> Lipoylprotein + NADH + H+  (cytosol)
   Genes: ckn:Calkro_1927 or sag:SAG0881

10. L-O-Phosphoserine phosphohydrolase, EC 3.1.3.3
   phosphoserine + H2O => Phosphate + L-Serine  (cytosol)
   Genes: pdc:CDIF630_02014 or sag:SAG0625

11. L-Serine Ammonia-Lyase, EC 4.2.1.13, 4.3.1.17, 4.3.1.19
   L-Serine => NH3 + Pyruvate  (cytosol)
   Genes: sag:SAG2145 or sagm:BSA_21580

12. R09800, EC 3.5.4.44
   Ectoine + H2O <=> (2S)-2-acetamido-4-aminobutanoate  (cytosol)
   Genes: gtn:GTNG_2272 or rel:REMIM1_PC00118 or vil:CFK37_11340

13. Aspartate Kinase, EC 2.7.2.4
   ATP + L-Aspartate <=> ADP + 4-Phospho-L-aspartate  (cytosol)
   Genes: sags:SaSA20_0308

14. Aspartate-Semialdehyde Dehydrogenase, EC 1.2.1.11
   4-Phospho-L-aspartate + NADPH + H+ <=> L-Aspartate4-semialdehyde + NADP + Phosphate  (cytosol)
   Genes: sagn:W903_1140 or kci:CKCE_0405

15. Homoserine Dehydrogenase, EC 1.1.1.3
   NAD + L-Homoserine <=> NADH + H+ + L-Aspartate4-semialdehyde  (cytosol)
   Genes: sag:SAG1120

16. Homoserine Dehydrogenase, EC 1.1.1.3
   NADP + L-Homoserine <=> NADPH + H+ + L-Aspartate4-semialdehyde  (cytosol)
   Genes: sag:SAG1120

17. D-Glycerate Dehydrogenase, EC 1.1.1.26, 1.1.1.29, 1.1.1.81
   NAD + Glycerate <=> Hydroxypyruvate + NADH + H+  (cytosol)
   Genes: sagn:W903_1796

Subsystem: Glycine, serine and threonine metabolism